Results_151006_Aerobic_0.25_iMM904_NADcorrected_1127_FTHFLm_Rintala_Aerobic_g_m_n_c (tlawrence3/Tasmanian-Devil): Purine and Pyrimidine Biosynthesis
Organism: Saccharomyces cerevisiae S288C
19 reactions and 21 genes.
The model file names no subsystems; reactions are grouped by the subsystem or pathway that their identifiers have in BiGG, VMH, KEGG or MetaCyc, so a group may be only a fragment of its pathway.

reaction | equation | compartment | EC | gene rule | PMID
R_ADSL2r: Adenylosuccinate lyase | S 2 5 Amino 1 5 phospho D ribosyl imidazole 4 carboxamidosuccinate <-> 5 Amino 1 5 Phospho D ribosyl imidazole 4 carboxamide + Fumarate | cytosol | 4.3.2.2 | ADE13 [YLR359W] | -
R_AICART: Phosphoribosylaminoimidazolecarboxamide formyltransferase | 10_Formyltetrahydrofolate + 5 Amino 1 5 Phospho D ribosyl imidazole 4 carboxamide <-> 5 Formamido 1 5 phospho D ribosyl imidazole 4 carboxamide + 5 6 7 8 Tetrahydrofolate | cytosol | 2.1.2.3 | ADE16 [YLR028C] or ADE17 [YMR120C] | -
R_IMPC: IMP cyclohydrolase | IMP <-> 5 Formamido 1 5 phospho D ribosyl imidazole 4 carboxamide | cytosol | 2.1.2.3, 3.5.4.10 | ADE16 [YLR028C] or ADE17 [YMR120C] | -
R_ADSL1r: Adenylsuccinate lyase | N6 1 2 Dicarboxyethyl AMP <-> AMP + Fumarate | cytosol | 4.3.2.2 | ADE13 [YLR359W] | -
R_DHORDfum: Fumarate dependent DHORD | S Dihydroorotate + Fumarate -> Orotate + Succinate | cytosol | 1.3.98.1 | URA1 [YKL216W] | -
R_ORPT: Orotate phosphoribosyltransferase | Orotidine 5 phosphate <-> Orotate + 5 Phospho alpha D ribose 1 diphosphate | cytosol | 2.4.2.10 | URA5 [YML106W] or URA10 [YMR271C] | -
R_GLUPRT: Glutamine phosphoribosyldiphosphate amidotransferase | L_Glutamine + 5 Phospho alpha D ribose 1 diphosphate -> L_Glutamate + 5 Phospho beta D ribosylamine | cytosol | 2.4.2.14 | ADE4 [YMR300C] | -
R_PRAGSr: Phosphoribosylglycinamide synthase | Glycine + 5 Phospho beta D ribosylamine <-> N1 5 Phospho D ribosyl glycinamide | cytosol | 6.3.4.13 | ADE57 [YGL234W] | -
R_ADSS: Adenylosuccinate synthase | L_Aspartate + IMP -> N6 1 2 Dicarboxyethyl AMP | cytosol | 6.3.4.4 | ADE12 [YNL220W] | -
R_ASPCT: Aspartate carbamoyltransferase | L_Aspartate + Carbamoyl_phosphate -> N Carbamoyl L aspartate | cytosol | 2.1.3.2 | URA2 [YJL130C] | -
R_DHORTS: Dihydroorotase | S Dihydroorotate <-> N Carbamoyl L aspartate | cytosol | 3.5.2.3 | URA4 [YLR420W] or URA2 [YJL130C] | -
R_DHORD4i: Dihydoorotic acid  ubiquinone 6   irreversible | S Dihydroorotate [cytosol] + Ubiquinone_6 [mitochondrion] -> Orotate [cytosol] + Ubiquinol_6 [mitochondrion] | several | 1.3.3.1 | URA1 [YKL216W] | -
R_DHORDi: Dihydoorotic acid dehydrogenase  irreversible | S Dihydroorotate -> Orotate | cytosol | 1.3.99.11 | URA1 [YKL216W] | -
R_IMPD: IMP dehydrogenase | IMP -> Xanthosine 5 phosphate | cytosol | 1.1.1.205 | IMD2 [YHR216W] or IMD3 [YLR432W] or YAR075W or IMD4 [YML056C] or YAR073W | -
R_GMPS2: GMP synthase | L_Glutamine + Xanthosine 5 phosphate -> L_Glutamate + GMP | cytosol | 6.3.5.2 | GUA1 [YMR217W] | -
R_OMPDC: Orotidine-5'-phosphate decarboxylase | Orotidine 5 phosphate -> CO2 + UMP | cytosol | 4.1.1.23 | URA3 [YEL021W] | -
R_CTPS2: CTP synthase (glutamine) | L_Glutamine + UMP -> CMP + L_Glutamate | cytosol | 6.3.4.2 | URA7 [YBL039C] or URA8 [YJR103W] | -
R_PRFGS: Phosphoribosylformylglycinamidine synthase | N2 Formyl N1 5 phospho D ribosyl glycinamide + L_Glutamine -> 2 Formamido N1 5 phospho D ribosyl acetamidine + L_Glutamate | cytosol | 6.3.5.3 | ADE6 [YGR061C] | -
R_PRAIS: Phosphoribosylaminoimidazole synthase | 2 Formamido N1 5 phospho D ribosyl acetamidine -> 5 amino 1 5 phospho D ribosyl imidazole | cytosol | 6.3.3.1 | ADE57 [YGL234W] | -

Genes: ADE13, ADE12, ADE16, ADE17, URA2, URA7, URA8, URA1, URA4, ADE4, GUA1, IMD2, IMD3, YAR075W, IMD4, YAR073W, URA3, URA5, URA10, ADE57, ADE6